Generic genome-scale metabolic model of Homo sapiens (QuantitativeBiology/ai-hackathon-humangem): Transport reactions (part 2 of 21)
Organism: Homo sapiens
4018 reactions and 538 genes.

reaction | equation | compartment | EC | gene rule | PMID
transport of estrone 3-sulfate (cytosol to extracellular) | estrone 3-sulfate [extracellular] + HCO3- [cytosol] + S-glutathionyl-2-4-dinitrobenzene [cytosol] ⇌ estrone 3-sulfate [cytosol] + HCO3- [extracellular] + S-glutathionyl-2-4-dinitrobenzene [extracellular] | several | - | SLCO1B1 | 14579113, 11076396
transport of estrone 3-sulfate (cytosol to extracellular) | estrone 3-sulfate [extracellular] + HCO3- [cytosol] + S-glutathionyl-ethacrynic acid [cytosol] ⇌ estrone 3-sulfate [cytosol] + HCO3- [extracellular] + S-glutathionyl-ethacrynic acid [extracellular] | several | - | SLCO1B1 | 14579113, 11076396
transport of estrone 3-sulfate (cytosol to endoplasmic reticulum) | estrone 3-sulfate [cytosol] ⇌ estrone 3-sulfate [endoplasmic reticulum] | several | - | - | -
Estrone-Sulphate Transport by ABCa11 | ATP [cytosol] + estrone 3-sulfate [cytosol] + H2O [cytosol] → ADP [cytosol] + estrone 3-sulfate [extracellular] + H+ [cytosol] + Pi [cytosol] | several | - | ABCC11 | -
transport of estrone 3-sulfate (cytosol to extracellular) | estrone 3-sulfate [extracellular] + HCO3- [cytosol] → estrone 3-sulfate [cytosol] + HCO3- [extracellular] | several | - | SLCO1A2 or SLCO4A1 or SLCO1B3 or SLCO1B1 or SLCO2B1 or SLCO1C1 or SLCO3A1 | -
Bicarbonate Transport (HCl/ (Hcl/NaHCO3 Antiport) | chloride [cytosol] + H+ [cytosol] + HCO3- [extracellular] + Na+ [extracellular] ⇌ chloride [extracellular] + H+ [extracellular] + HCO3- [cytosol] + Na+ [cytosol] | several | - | SLC4A8 or SLC4A10 | 14722772
Chloride Transport via Hydroxide Antiport (2:1) | 2 chloride [extracellular] + H2O [cytosol] → 2 chloride [cytosol] + H2O [extracellular] | several | 2.7.3.2 | SLC26A6 | 12759755
transport of chloride (cytosol to extracellular) | chloride [cytosol] + K+ [cytosol] → chloride [extracellular] + K+ [extracellular] | several | - | SLC12A7 or SLC12A4 or SLC12A5 or SLC12A6 | 12739168, 8663127
Neurotransmitter:Sodium Symporter (Nss) Tcdb:2.A.22.3.3 | chloride [extracellular] + Na+ [extracellular] + taurine [extracellular] → chloride [cytosol] + Na+ [cytosol] + taurine [cytosol] | several | 2.3.1.86 | SLC6A6 | 12719981
Transport of 3-Ureidopropionate | 3-ureidopropionate [extracellular] + chloride [extracellular] + 2 Na+ [extracellular] ⇌ 3-ureidopropionate [cytosol] + chloride [cytosol] + 2 Na+ [cytosol] | several | - | - | -
Transport of 3-Ureidopropionate | 3-ureidopropionate [extracellular] + H+ [extracellular] ⇌ 3-ureidopropionate [cytosol] + H+ [cytosol] | several | - | - | -
Transport of 3-Ureidopropionate | 3-ureidopropionate [extracellular] ⇌ 3-ureidopropionate [cytosol] | several | - | - | -
Betaine Transport by Bgt | betaine [extracellular] + 2 chloride [extracellular] + 3 Na+ [extracellular] ⇌ betaine [cytosol] + 2 chloride [cytosol] + 3 Na+ [cytosol] | several | - | SLC6A12 | -
transport of betaine (cytosol to mitochondria) | betaine [cytosol] ⇌ betaine [mitochondria] | several | - | - | -
GABA Transport by Bgt | 4-aminobutyrate [extracellular] + 2 chloride [extracellular] + 3 Na+ [extracellular] ⇌ 4-aminobutyrate [cytosol] + 2 chloride [cytosol] + 3 Na+ [cytosol] | several | - | SLC6A12 | -
transport of 4-aminobutyrate (cytosol to mitochondria) | 4-aminobutyrate [cytosol] ⇌ 4-aminobutyrate [mitochondria] | several | - | - | -
transport of 4-aminobutyrate (cytosol to extracellular) | 3 4-aminobutyrate [cytosol] + ATP [cytosol] + H2O [cytosol] → 3 4-aminobutyrate [extracellular] + ADP [cytosol] + H+ [cytosol] + Pi [cytosol] | several | - | SLC32A1 | -
transport of 4-aminobutyrate (cytosol to extracellular) | 4-aminobutyrate [extracellular] + 2 Na+ [extracellular] → 4-aminobutyrate [cytosol] + 2 Na+ [cytosol] | several | - | SLC6A13 or SLC6A12 or SLC6A11 or SLC6A1 | -
transport of 4-aminobutyrate (cytosol to nucleus) | 4-aminobutyrate [cytosol] ⇌ 4-aminobutyrate [nucleus] | several | - | - | -
transport of 4-aminobutyrate (cytosol to lysosome) | 4-aminobutyrate [cytosol] + H+ [cytosol] ⇌ 4-aminobutyrate [lysosome] + H+ [lysosome] | several | - | SLC36A1 | -
transport of 4-aminobutyrate (cytosol to extracellular) | 4-aminobutyrate [extracellular] + H+ [extracellular] → 4-aminobutyrate [cytosol] + H+ [cytosol] | several | - | SLC36A1 | -
transport of 4-aminobutyrate and chloride (cytosol to extracellular) | 4-aminobutyrate [extracellular] + chloride [extracellular] + 2 Na+ [extracellular] → 4-aminobutyrate [cytosol] + chloride [cytosol] + 2 Na+ [cytosol] | several | - | SLC6A13 or SLC6A11 or SLC6A1 | -
Malonate Transport, Antiport with Chloride | chloride [extracellular] + malonate [cytosol] ⇌ chloride [cytosol] + malonate [extracellular] | several | - | - | 3627105
Transport of L-Cysteate, Taurine Transport System | chloride [extracellular] + L-cysteate [extracellular] + 2 Na+ [extracellular] ⇌ chloride [cytosol] + L-cysteate [cytosol] + 2 Na+ [cytosol] | several | - | - | 4716833
2-Methylbutyrylglycine Transport, Extracellular | 2-methylbutyrylglycine [cytosol] + chloride [cytosol] + 3 Na+ [cytosol] ⇌ 2-methylbutyrylglycine [extracellular] + chloride [extracellular] + 3 Na+ [extracellular] | several | - | SLC6A5 | 16899062, 2345678, 15817498, 12719981
transport of chloride (cytosol to extracellular) | 2 chloride [extracellular] + K+ [extracellular] + Na+ [extracellular] → 2 chloride [cytosol] + K+ [cytosol] + Na+ [cytosol] | several | - | SLC12A2 or SLC12A1 | 12739168, 8640224
3-Methyl-Crotonyl-Glycine Transport, Extracellular | 3-methylcrotonoylglycine [cytosol] + chloride [cytosol] + 3 Na+ [cytosol] ⇌ 3-methylcrotonoylglycine [extracellular] + chloride [extracellular] + 3 Na+ [extracellular] | several | - | SLC6A5 | 20649585, 12719981
transport of chloride and taurine (cytosol to extracellular) | chloride [extracellular] + 2 Na+ [extracellular] + taurine [extracellular] → chloride [cytosol] + 2 Na+ [cytosol] + taurine [cytosol] | several | - | SLC6A6 | 12719981
Isovalerylglycine Transport, Extracellular | chloride [cytosol] + isovalerylglycine [cytosol] + 3 Na+ [cytosol] ⇌ chloride [extracellular] + isovalerylglycine [extracellular] + 3 Na+ [extracellular] | several | - | - | 20649585, 12719981
transport of chloride and glycine (cytosol to extracellular) | chloride [extracellular] + glycine [extracellular] + 2 Na+ [extracellular] → chloride [cytosol] + glycine [cytosol] + 2 Na+ [cytosol] | several | - | SLC6A9 or SLC6A14 | 12719981
Chloride Hydroxide Mitochondrial Transport | chloride [mitochondria] + hydroxide [cytosol] ⇌ chloride [cytosol] + hydroxide [mitochondria] | several | - | - | -
CLCFTRtm | chloride [cytosol] ⇌ chloride [mitochondria] | several | - | - | -
Transport of Glycine via Proton Symport, Reversible, Lysosomal | glycine [lysosome] + H+ [lysosome] ⇌ glycine [cytosol] + H+ [cytosol] | several | 2.7.1.31 | SLC36A1 | 11390972, 11959859
transport of glycine (cytosol to peroxisome) | glycine [cytosol] ⇌ glycine [peroxisome] | several | - | PXMP2 | 19352492
transport of glycine (cytosol to mitochondria) | glycine [cytosol] ⇌ glycine [mitochondria] | several | - | SLC25A38 | 27476175
transport of alanine and glycine (cytosol to extracellular) | alanine [cytosol] + glycine [extracellular] ⇌ alanine [extracellular] + glycine [cytosol] | several | - | SLC7A5 or SLC7A10 or SLC3A2 | 14770309, 14770310
transport of alanine (cytosol to extracellular) | alanine [extracellular] → alanine [cytosol] | several | - | (SLC7A8 and SLC3A2) or SLC7A5 or SLC36A1 or SLC7A10 or SLC7A7 | 12930836, 16288981, 911815, 10049700, 10574970, 11389679, 11557028, 11564694, 12824232, 14574404
L-Alanine Reversible Transport via Proton Symport, Lysosomal | alanine [lysosome] + H+ [lysosome] ⇌ alanine [cytosol] + H+ [cytosol] | several | - | SLC36A1 | 11390972, 11959859
transport of alanine (cytosol to peroxisome) | alanine [cytosol] ⇌ alanine [peroxisome] | several | - | PXMP2 | 19352492
transport of alanine (cytosol to mitochondria) | alanine [cytosol] ⇌ alanine [mitochondria] | several | - | SFXN1 | 30442778
transport of alanine and glutamine (cytosol to extracellular) | alanine [cytosol] + glutamine [extracellular] ⇌ alanine [extracellular] + glutamine [cytosol] | several | - | SLC7A5 or SLC7A10 or SLC3A2 | 14770309, 14770310
transport of alanine (cytosol to extracellular) | alanine [extracellular] + Na+ [extracellular] → alanine [cytosol] + Na+ [cytosol] | several | - | SLC6A15 or SLC1A5 or SLC38A1 or SLC1A4 or SLC38A2 or SLC38A4 or SLC6A19 | 12845534, 10823827, 11452978, 15632147
transport of alanine and serine (cytosol to extracellular) | alanine [cytosol] + serine [extracellular] ⇌ alanine [extracellular] + serine [cytosol] | several | - | SLC7A5 | 14770309, 14770310
transport of alanine (cytosol to extracellular) | alanine [extracellular] + H+ [cytosol] + 2 Na+ [extracellular] → alanine [cytosol] + H+ [extracellular] + 2 Na+ [cytosol] | several | - | SLC38A5 or SLC38A3 | -
transport of alanine and methionine (cytosol to extracellular) | alanine [cytosol] + methionine [extracellular] ⇌ alanine [extracellular] + methionine [cytosol] | several | - | SLC7A5 | 14770309, 14770310
transport of alanine and tryptophan (cytosol to extracellular) | alanine [cytosol] + tryptophan [extracellular] ⇌ alanine [extracellular] + tryptophan [cytosol] | several | - | SLC7A5 | 14770309, 14770310
transport of alanine and phenylalanine (cytosol to extracellular) | alanine [cytosol] + phenylalanine [extracellular] ⇌ alanine [extracellular] + phenylalanine [cytosol] | several | - | SLC7A5 | 14770309, 14770310
transport of alanine and tyrosine (cytosol to extracellular) | alanine [cytosol] + tyrosine [extracellular] ⇌ alanine [extracellular] + tyrosine [cytosol] | several | - | SLC7A5 | 14770309, 14770310
transport of alanine and cysteine (cytosol to extracellular) | alanine [cytosol] + cysteine [extracellular] ⇌ alanine [extracellular] + cysteine [cytosol] | several | - | SLC7A5 | 14770309, 14770310
transport of alanine and leucine (cytosol to extracellular) | alanine [cytosol] + leucine [extracellular] ⇌ alanine [extracellular] + leucine [cytosol] | several | - | SLC7A5 | 14770309, 14770310
transport of alanine and proline (cytosol to extracellular) | alanine [cytosol] + proline [extracellular] ⇌ alanine [extracellular] + proline [cytosol] | several | - | SLC7A5 | 14770309, 14770310
transport of alanine and asparagine (cytosol to extracellular) | alanine [cytosol] + asparagine [extracellular] ⇌ alanine [extracellular] + asparagine [cytosol] | several | - | SLC7A5 | 14770309, 14770310
transport of alanine and valine (cytosol to extracellular) | alanine [cytosol] + valine [extracellular] ⇌ alanine [extracellular] + valine [cytosol] | several | - | SLC7A5 | 14770309, 14770310
transport of alanine and threonine (cytosol to extracellular) | alanine [cytosol] + threonine [extracellular] ⇌ alanine [extracellular] + threonine [cytosol] | several | - | SLC7A5 | 14770309, 14770310
transport of alanine and homoserine (cytosol to extracellular) | alanine [cytosol] + homoserine [extracellular] ⇌ alanine [extracellular] + homoserine [cytosol] | several | - | SLC7A5 | 14770309, 14770310
transport of alanine and isoleucine (cytosol to extracellular) | alanine [cytosol] + isoleucine [extracellular] ⇌ alanine [extracellular] + isoleucine [cytosol] | several | - | SLC7A5 | 14770309, 14770310
transport of alanine and glycine (cytosol to extracellular) | alanine [extracellular] + glycine [cytosol] + Na+ [extracellular] → alanine [cytosol] + glycine [extracellular] + Na+ [cytosol] | several | - | SLC7A6 or SLC7A5 | 14770309, 14770310
transport of alanine and glycine (cytosol to extracellular) | alanine [cytosol] + glycine [extracellular] + Na+ [extracellular] → alanine [extracellular] + glycine [cytosol] + Na+ [cytosol] | several | - | SLC7A6 or SLC7A5 | 14770309, 14770310
transport of alanine and glutamine (cytosol to extracellular) | alanine [extracellular] + glutamine [cytosol] + Na+ [extracellular] → alanine [cytosol] + glutamine [extracellular] + Na+ [cytosol] | several | - | SLC7A6 or SLC1A5 | 14770309, 14770310
transport of alanine and glutamine (cytosol to extracellular) | alanine [cytosol] + glutamine [extracellular] + Na+ [extracellular] → alanine [extracellular] + glutamine [cytosol] + Na+ [cytosol] | several | - | SLC1A5 | 14770309, 14770310
transport of alanine and serine (cytosol to extracellular) | alanine [extracellular] + Na+ [extracellular] + serine [cytosol] → alanine [cytosol] + Na+ [cytosol] + serine [extracellular] | several | - | SLC1A5 or SLC1A4 | 14770309, 14770310
transport of alanine and serine (cytosol to extracellular) | alanine [cytosol] + Na+ [extracellular] + serine [extracellular] → alanine [extracellular] + Na+ [cytosol] + serine [cytosol] | several | - | SLC1A5 or SLC1A4 | 14770309, 14770310
transport of alanine and methionine (cytosol to extracellular) | alanine [extracellular] + methionine [cytosol] + Na+ [extracellular] → alanine [cytosol] + methionine [extracellular] + Na+ [cytosol] | several | - | SLC7A5 | 14770309, 14770310
transport of alanine and methionine (cytosol to extracellular) | alanine [cytosol] + methionine [extracellular] + Na+ [extracellular] → alanine [extracellular] + methionine [cytosol] + Na+ [cytosol] | several | - | SLC7A5 | 14770309, 14770310
transport of alanine and tryptophan (cytosol to extracellular) | alanine [extracellular] + Na+ [extracellular] + tryptophan [cytosol] → alanine [cytosol] + Na+ [cytosol] + tryptophan [extracellular] | several | - | SLC7A5 | 14770309, 14770310
transport of alanine and tryptophan (cytosol to extracellular) | alanine [cytosol] + Na+ [extracellular] + tryptophan [extracellular] → alanine [extracellular] + Na+ [cytosol] + tryptophan [cytosol] | several | - | SLC7A6 or SLC7A5 | 14770309, 14770310
transport of alanine and phenylalanine (cytosol to extracellular) | alanine [extracellular] + Na+ [extracellular] + phenylalanine [cytosol] → alanine [cytosol] + Na+ [cytosol] + phenylalanine [extracellular] | several | - | SLC7A5 | 14770309, 14770310
transport of alanine and phenylalanine (cytosol to extracellular) | alanine [cytosol] + Na+ [extracellular] + phenylalanine [extracellular] → alanine [extracellular] + Na+ [cytosol] + phenylalanine [cytosol] | several | - | SLC7A6 | 14770309, 14770310
transport of alanine and tyrosine (cytosol to extracellular) | alanine [extracellular] + Na+ [extracellular] + tyrosine [cytosol] → alanine [cytosol] + Na+ [cytosol] + tyrosine [extracellular] | several | - | SLC7A5 | 14770309, 14770310
transport of alanine and tyrosine (cytosol to extracellular) | alanine [cytosol] + Na+ [extracellular] + tyrosine [extracellular] → alanine [extracellular] + Na+ [cytosol] + tyrosine [cytosol] | several | - | - | 14770309, 14770310
transport of alanine and cysteine (cytosol to extracellular) | alanine [extracellular] + cysteine [cytosol] + Na+ [extracellular] → alanine [cytosol] + cysteine [extracellular] + Na+ [cytosol] | several | - | SLC1A5 or SLC1A4 | 14770309, 14770310
transport of alanine and cysteine (cytosol to extracellular) | alanine [cytosol] + cysteine [extracellular] + Na+ [extracellular] → alanine [extracellular] + cysteine [cytosol] + Na+ [cytosol] | several | - | SLC1A4 | 14770309, 14770310
transport of alanine and leucine (cytosol to extracellular) | alanine [extracellular] + leucine [cytosol] + Na+ [extracellular] → alanine [cytosol] + leucine [extracellular] + Na+ [cytosol] | several | - | SLC7A5 | 14770309, 14770310
transport of alanine and leucine (cytosol to extracellular) | alanine [cytosol] + leucine [extracellular] + Na+ [extracellular] → alanine [extracellular] + leucine [cytosol] + Na+ [cytosol] | several | - | - | 14770309, 14770310
transport of alanine and proline (cytosol to extracellular) | alanine [extracellular] + Na+ [extracellular] + proline [cytosol] → alanine [cytosol] + Na+ [cytosol] + proline [extracellular] | several | - | SLC7A5 | 14770309, 14770310
transport of alanine and asparagine (cytosol to extracellular) | alanine [cytosol] + asparagine [extracellular] + Na+ [extracellular] → alanine [extracellular] + asparagine [cytosol] + Na+ [cytosol] | several | - | SLC1A5 | 14770309, 14770310
transport of alanine and asparagine (cytosol to extracellular) | alanine [extracellular] + asparagine [cytosol] + Na+ [extracellular] → alanine [cytosol] + asparagine [extracellular] + Na+ [cytosol] | several | - | SLC1A5 | 14770309, 14770310
transport of alanine and valine (cytosol to extracellular) | alanine [cytosol] + Na+ [extracellular] + valine [extracellular] → alanine [extracellular] + Na+ [cytosol] + valine [cytosol] | several | - | SLC7A6 | 14770309, 14770310
transport of alanine and valine (cytosol to extracellular) | alanine [extracellular] + Na+ [extracellular] + valine [cytosol] → alanine [cytosol] + Na+ [cytosol] + valine [extracellular] | several | - | - | 14770309, 14770310
transport of alanine and threonine (cytosol to extracellular) | alanine [cytosol] + Na+ [extracellular] + threonine [extracellular] → alanine [extracellular] + Na+ [cytosol] + threonine [cytosol] | several | - | SLC1A5 or SLC1A4 | 14770309, 14770310
transport of alanine and threonine (cytosol to extracellular) | alanine [extracellular] + Na+ [extracellular] + threonine [cytosol] → alanine [cytosol] + Na+ [cytosol] + threonine [extracellular] | several | - | SLC7A6 or SLC1A5 or SLC1A4 | 14770309, 14770310
transport of alanine and lysine (cytosol to extracellular) | alanine [cytosol] + lysine [extracellular] → alanine [extracellular] + lysine [cytosol] | several | - | SLC7A9 and SLC7A6 and SLC3A1 | 14770309, 14770310
transport of alanine and homoserine (cytosol to extracellular) | alanine [extracellular] + homoserine [cytosol] + Na+ [extracellular] → alanine [cytosol] + homoserine [extracellular] + Na+ [cytosol] | several | - | SLC7A5 | 14770309, 14770310
transport of alanine and arginine (cytosol to extracellular) | alanine [cytosol] + arginine [extracellular] → alanine [extracellular] + arginine [cytosol] | several | - | SLC7A9 and SLC7A6 and SLC3A1 | 14770309, 14770310
transport of alanine and isoleucine (cytosol to extracellular) | alanine [extracellular] + isoleucine [cytosol] + Na+ [extracellular] → alanine [cytosol] + isoleucine [extracellular] + Na+ [cytosol] | several | - | SLC7A5 | 14770309, 14770310
transport of alanine and ornithine (cytosol to extracellular) | alanine [cytosol] + ornithine [extracellular] → alanine [extracellular] + ornithine [cytosol] | several | - | SLC7A9 and SLC7A6 and SLC3A1 | 14770309, 14770310
transport of alanine and lysine (cytosol to extracellular) | alanine [extracellular] + lysine [cytosol] + Na+ [extracellular] → alanine [cytosol] + lysine [extracellular] + Na+ [cytosol] | several | - | SLC7A6 | 14770309, 14770310
transport of alanine and histidine (cytosol to extracellular) | alanine [cytosol] + histidine [extracellular] → alanine [extracellular] + histidine [cytosol] | several | - | SLC7A9 and SLC7A6 and SLC3A1 | 14770309, 14770310
transport of alanine and arginine (cytosol to extracellular) | alanine [extracellular] + arginine [cytosol] + Na+ [extracellular] → alanine [cytosol] + arginine [extracellular] + Na+ [cytosol] | several | - | SLC7A6 | 14770309, 14770310
transport of alanine and citrulline (cytosol to extracellular) | alanine [cytosol] + citrulline [extracellular] → alanine [extracellular] + citrulline [cytosol] | several | - | SLC7A9 and SLC7A6 and SLC3A1 | 14770309, 14770310
transport of alanine and ornithine (cytosol to extracellular) | alanine [extracellular] + Na+ [extracellular] + ornithine [cytosol] → alanine [cytosol] + Na+ [cytosol] + ornithine [extracellular] | several | - | SLC7A6 | 14770309, 14770310
Transport of L-Cystine (L-Alanine antiport) by B0, +At Transporter | alanine [cytosol] + cystine [extracellular] → alanine [extracellular] + cystine [cytosol] | several | - | SLC7A9 and SLC3A1 | 10958334, 19184091, 18195088, 11546643
transport of alanine and histidine (cytosol to extracellular) | alanine [extracellular] + histidine [cytosol] + Na+ [extracellular] → alanine [cytosol] + histidine [extracellular] + Na+ [cytosol] | several | - | SLC7A6 | 14770309, 14770310
transport of histidine (cytosol to extracellular) | histidine [cytosol] ⇌ histidine [extracellular] | several | - | (SLC7A8 and SLC3A2) or SLC7A2 or SLC7A5 or SLC36A1 or SLC7A7 or SLC7A3 | 14770310, 11004451, 15465786, 16082501, 17466261, 7718542, 10049700, 10072483, 10391915, 10574970, 11311135, 11389679, 11557028, 11564694, 11742812, 11827462, 12117417, 12824232, 14574404, 7690540, 9751058, 9759917, 12883891, 16288981, 1904693, 4424190, 6432599, 9868191
transport of histidine (cytosol to extracellular) | histidine [extracellular] + Na+ [extracellular] → histidine [cytosol] + Na+ [cytosol] | several | - | SLC38A2 or SLC38A4 | 10823827, 12845534
transport of histidine and lysine (cytosol to extracellular) | histidine [cytosol] + lysine [extracellular] ⇌ histidine [extracellular] + lysine [cytosol] | several | - | SLC7A6 or SLC7A5 | 14770309, 14770310
transport of histidine (cytosol to extracellular) | H+ [cytosol] + histidine [extracellular] + 2 Na+ [extracellular] → H+ [extracellular] + histidine [cytosol] + 2 Na+ [cytosol] | several | - | SLC38A3 | -
transport of arginine and histidine (cytosol to extracellular) | arginine [cytosol] + histidine [extracellular] ⇌ arginine [extracellular] + histidine [cytosol] | several | - | SLC7A6 or SLC7A5 | 14770309, 14770310
transport of arginine (cytosol to extracellular) | arginine [extracellular] → arginine [cytosol] | several | - | SLC7A2 or SLC38A4 or SLC7A1 or SLC7A3 | 17466261, 7718542, 10049700, 10072483, 10391915, 10574970, 11004451, 11311135, 11389679, 11557028, 11564694, 11742812, 11827462, 12117417, 12824232, 14574404, 14770310, 7690540, 9751058, 9759917, 12883891, 16288981, 1904693, 4424190, 6432599, 9868191, 15465786, 16082501
Arginine Mitochondrial Transport via Ornithine Carrier | arginine [cytosol] + H+ [mitochondria] ⇌ arginine [mitochondria] + H+ [cytosol] | several | 4.3.2.1 | SLC25A15 or SLC25A2 | 14598172, 8132483
transport of arginine and lysine (cytosol to mitochondria) | arginine [mitochondria] + H+ [inner mitochondria] + lysine [cytosol] → arginine [cytosol] + H+ [mitochondria] + lysine [mitochondria] | several | - | SLC25A2 | 14598172
transport of arginine and lysine (cytosol to extracellular) | arginine [cytosol] + lysine [extracellular] ⇌ arginine [extracellular] + lysine [cytosol] | several | - | SLC7A6 or SLC7A5 or SLC3A2 | 14770309, 14770310
transport of arginine and ornithine (cytosol to extracellular) | arginine [cytosol] + ornithine [extracellular] ⇌ arginine [extracellular] + ornithine [cytosol] | several | - | SLC7A6 or SLC7A5 | 14770309, 14770310
transport of arginine and citrulline (cytosol to extracellular) | arginine [cytosol] + citrulline [extracellular] ⇌ arginine [extracellular] + citrulline [cytosol] | several | - | SLC7A6 or SLC7A5 | 14770309, 14770310
transport of arginine and glycine (cytosol to extracellular) | arginine [extracellular] + glycine [cytosol] → arginine [cytosol] + glycine [extracellular] | several | - | SLC7A9 and SLC7A6 and SLC3A1 | 14770309, 14770310
transport of arginine and glycine (cytosol to extracellular) | arginine [cytosol] + glycine [extracellular] + Na+ [extracellular] → arginine [extracellular] + glycine [cytosol] + Na+ [cytosol] | several | - | SLC7A6 | 14770309, 14770310
transport of arginine and glutamine (cytosol to extracellular) | arginine [extracellular] + glutamine [cytosol] → arginine [cytosol] + glutamine [extracellular] | several | - | SLC7A9 and SLC7A6 and SLC3A1 | 14770309, 14770310
transport of arginine and glutamine (cytosol to extracellular) | arginine [cytosol] + glutamine [extracellular] + Na+ [extracellular] → arginine [extracellular] + glutamine [cytosol] + Na+ [cytosol] | several | - | SLC7A6 | 14770309, 14770310
transport of arginine and serine (cytosol to extracellular) | arginine [extracellular] + serine [cytosol] → arginine [cytosol] + serine [extracellular] | several | - | SLC7A9 and SLC7A6 and SLC3A1 | 14770309, 14770310
transport of arginine and serine (cytosol to extracellular) | arginine [cytosol] + Na+ [extracellular] + serine [extracellular] → arginine [extracellular] + Na+ [cytosol] + serine [cytosol] | several | - | SLC7A6 | 14770309, 14770310
transport of arginine and methionine (cytosol to extracellular) | arginine [extracellular] + methionine [cytosol] → arginine [cytosol] + methionine [extracellular] | several | - | SLC7A9 and SLC7A6 and SLC3A1 | 14770309, 14770310
transport of arginine and methionine (cytosol to extracellular) | arginine [cytosol] + methionine [extracellular] + Na+ [extracellular] → arginine [extracellular] + methionine [cytosol] + Na+ [cytosol] | several | - | SLC7A6 | 14770309, 14770310
transport of arginine and tryptophan (cytosol to extracellular) | arginine [extracellular] + tryptophan [cytosol] → arginine [cytosol] + tryptophan [extracellular] | several | - | SLC7A9 and SLC7A6 and SLC3A1 | 14770309, 14770310
transport of arginine and tryptophan (cytosol to extracellular) | arginine [cytosol] + Na+ [extracellular] + tryptophan [extracellular] → arginine [extracellular] + Na+ [cytosol] + tryptophan [cytosol] | several | - | SLC7A6 | 14770309, 14770310
transport of arginine and phenylalanine (cytosol to extracellular) | arginine [extracellular] + phenylalanine [cytosol] → arginine [cytosol] + phenylalanine [extracellular] | several | - | SLC7A9 and SLC7A6 and SLC3A1 | 14770309, 14770310
transport of arginine and phenylalanine (cytosol to extracellular) | arginine [cytosol] + Na+ [extracellular] + phenylalanine [extracellular] → arginine [extracellular] + Na+ [cytosol] + phenylalanine [cytosol] | several | - | SLC7A6 | 14770309, 14770310
transport of arginine and tyrosine (cytosol to extracellular) | arginine [extracellular] + tyrosine [cytosol] → arginine [cytosol] + tyrosine [extracellular] | several | - | SLC7A9 and SLC7A6 and SLC3A1 | 14770309, 14770310
transport of arginine and tyrosine (cytosol to extracellular) | arginine [cytosol] + Na+ [extracellular] + tyrosine [extracellular] → arginine [extracellular] + Na+ [cytosol] + tyrosine [cytosol] | several | - | SLC7A6 | 14770309, 14770310
transport of arginine and cysteine (cytosol to extracellular) | arginine [extracellular] + cysteine [cytosol] → arginine [cytosol] + cysteine [extracellular] | several | - | SLC7A9 and SLC7A6 and SLC3A1 | 14770309, 14770310
transport of arginine and cysteine (cytosol to extracellular) | arginine [cytosol] + cysteine [extracellular] + Na+ [extracellular] → arginine [extracellular] + cysteine [cytosol] + Na+ [cytosol] | several | - | SLC7A6 | 14770309, 14770310
transport of arginine and leucine (cytosol to extracellular) | arginine [extracellular] + leucine [cytosol] → arginine [cytosol] + leucine [extracellular] | several | - | SLC7A9 and SLC7A6 and SLC3A1 | 14770309, 14770310
transport of arginine and leucine (cytosol to extracellular) | arginine [cytosol] + leucine [extracellular] + Na+ [extracellular] → arginine [extracellular] + leucine [cytosol] + Na+ [cytosol] | several | - | SLC7A6 or SLC7A7 or SLC3A2 | 14770309, 14770310
transport of arginine and proline (cytosol to extracellular) | arginine [extracellular] + proline [cytosol] → arginine [cytosol] + proline [extracellular] | several | - | SLC7A9 and SLC7A6 and SLC3A1 | 14770309, 14770310
transport of arginine and proline (cytosol to extracellular) | arginine [cytosol] + Na+ [extracellular] + proline [extracellular] → arginine [extracellular] + Na+ [cytosol] + proline [cytosol] | several | - | SLC7A6 | 14770309, 14770310
transport of arginine and asparagine (cytosol to extracellular) | arginine [extracellular] + asparagine [cytosol] → arginine [cytosol] + asparagine [extracellular] | several | - | SLC7A9 and SLC7A6 and SLC3A1 | 14770309, 14770310
transport of arginine and asparagine (cytosol to extracellular) | arginine [cytosol] + asparagine [extracellular] + Na+ [extracellular] → arginine [extracellular] + asparagine [cytosol] + Na+ [cytosol] | several | - | SLC7A6 | 14770309, 14770310
transport of arginine and valine (cytosol to extracellular) | arginine [extracellular] + valine [cytosol] → arginine [cytosol] + valine [extracellular] | several | - | SLC7A9 and SLC7A6 and SLC3A1 | 14770309, 14770310
transport of arginine and valine (cytosol to extracellular) | arginine [cytosol] + Na+ [extracellular] + valine [extracellular] → arginine [extracellular] + Na+ [cytosol] + valine [cytosol] | several | - | SLC7A6 | 14770309, 14770310
transport of arginine and threonine (cytosol to extracellular) | arginine [extracellular] + threonine [cytosol] → arginine [cytosol] + threonine [extracellular] | several | - | SLC7A9 and SLC7A6 and SLC3A1 | 14770309, 14770310
transport of arginine and threonine (cytosol to extracellular) | arginine [cytosol] + Na+ [extracellular] + threonine [extracellular] → arginine [extracellular] + Na+ [cytosol] + threonine [cytosol] | several | - | SLC7A6 | 14770309, 14770310
transport of arginine and homoserine (cytosol to extracellular) | arginine [extracellular] + homoserine [cytosol] → arginine [cytosol] + homoserine [extracellular] | several | - | SLC7A9 and SLC7A6 and SLC3A1 | 14770309, 14770310
transport of arginine and homoserine (cytosol to extracellular) | arginine [cytosol] + homoserine [extracellular] + Na+ [extracellular] → arginine [extracellular] + homoserine [cytosol] + Na+ [cytosol] | several | - | SLC7A6 | 14770309, 14770310
transport of arginine and isoleucine (cytosol to extracellular) | arginine [extracellular] + isoleucine [cytosol] → arginine [cytosol] + isoleucine [extracellular] | several | - | SLC7A9 and SLC7A6 and SLC3A1 | 14770309, 14770310
transport of arginine and isoleucine (cytosol to extracellular) | arginine [cytosol] + isoleucine [extracellular] + Na+ [extracellular] → arginine [extracellular] + isoleucine [cytosol] + Na+ [cytosol] | several | - | SLC7A6 | 14770309, 14770310
transport of arginine (cytosol to extracellular) | arginine [extracellular] + Na+ [extracellular] → arginine [cytosol] + Na+ [cytosol] | several | - | - | -
transport of arginine and lysine (cytosol to mitochondria) | arginine [cytosol] + H+ [inner mitochondria] + lysine [mitochondria] → arginine [mitochondria] + H+ [mitochondria] + lysine [cytosol] | several | - | SLC25A2 | 14598172
transport of arginine and ornithine (cytosol to mitochondria) | arginine [mitochondria] + H+ [inner mitochondria] + ornithine [cytosol] → arginine [cytosol] + H+ [mitochondria] + ornithine [mitochondria] | several | - | SLC25A15 or SLC25A2 | 14598172
transport of arginine and ornithine (cytosol to mitochondria) | arginine [cytosol] + H+ [inner mitochondria] + ornithine [mitochondria] → arginine [mitochondria] + H+ [mitochondria] + ornithine [cytosol] | several | - | SLC25A15 or SLC25A2 | 14598172
transport of arginine and histidine (cytosol to mitochondria) | arginine [mitochondria] + H+ [cytosol] + histidine [cytosol] → arginine [cytosol] + H+ [mitochondria] + histidine [mitochondria] | several | - | SLC25A2 | 14598172
transport of arginine and histidine (cytosol to mitochondria) | arginine [cytosol] + H+ [inner mitochondria] + histidine [mitochondria] → arginine [mitochondria] + H+ [mitochondria] + histidine [cytosol] | several | - | SLC25A2 | 14598172
transport of arginine and citrulline (cytosol to mitochondria) | arginine [mitochondria] + citrulline [cytosol] + H+ [cytosol] → arginine [cytosol] + citrulline [mitochondria] + H+ [mitochondria] | several | - | SLC25A2 | 14598172
transport of arginine and citrulline (cytosol to mitochondria) | arginine [cytosol] + citrulline [mitochondria] + H+ [inner mitochondria] → arginine [mitochondria] + citrulline [cytosol] + H+ [mitochondria] | several | - | SLC25A2 | 14598172
Citrulline Mitochondrial Transport via Proton Antiport | citrulline [mitochondria] ⇌ citrulline [cytosol] | several | 3.2.1.14 | SLC25A15 or SLC25A2 | 14598172
Amino Acid-Polyamine-Organocation (Apc) Tcdb:2.A.3.8.15 | citrulline [cytosol] + ornithine [extracellular] ⇌ citrulline [extracellular] + ornithine [cytosol] | several | - | SLC7A9 | 14770309, 14770310
transport of citrulline (cytosol to extracellular) | citrulline [cytosol] ⇌ citrulline [extracellular] | several | - | SLC7A2 | 14770310, 11004451, 15465786, 16082501, 17466261, 7718542, 10049700, 10072483, 10391915, 10574970, 11311135, 11389679, 11557028, 11564694, 11742812, 11827462, 12117417, 12824232, 14574404, 7690540, 9751058, 9759917, 12883891, 16288981, 1904693, 4424190, 6432599, 9868191
transport of citrulline and ornithine (cytosol to extracellular) | citrulline [extracellular] + H+ [extracellular] + ornithine [cytosol] → citrulline [cytosol] + H+ [cytosol] + ornithine [extracellular] | several | - | - | 14770309, 14770310
Mitochondrial Carrier (Mc) Tcdb:2.A.29.19.1 | citrulline [cytosol] + ornithine [mitochondria] → citrulline [mitochondria] + ornithine [cytosol] | several | - | SLC25A2 | 14770309, 14770310
transport of citrulline and lysine (cytosol to mitochondria) | citrulline [mitochondria] + H+ [inner mitochondria] + lysine [cytosol] → citrulline [cytosol] + H+ [mitochondria] + lysine [mitochondria] | several | - | SLC25A2 | 14598172
transport of citrulline and lysine (cytosol to extracellular) | citrulline [cytosol] + lysine [extracellular] ⇌ citrulline [extracellular] + lysine [cytosol] | several | - | SLC7A6 or SLC7A5 | 14770309, 14770310
transport of citrulline and histidine (cytosol to extracellular) | citrulline [cytosol] + histidine [extracellular] ⇌ citrulline [extracellular] + histidine [cytosol] | several | - | SLC7A6 or SLC7A5 | 14770309, 14770310
transport of citrulline and glycine (cytosol to extracellular) | citrulline [extracellular] + glycine [cytosol] → citrulline [cytosol] + glycine [extracellular] | several | - | SLC7A9 and SLC7A6 and SLC3A1 | 14770309, 14770310
transport of alanine and citrulline (cytosol to extracellular) | alanine [extracellular] + citrulline [cytosol] + Na+ [extracellular] → alanine [cytosol] + citrulline [extracellular] + Na+ [cytosol] | several | - | SLC7A6 | 14770309, 14770310
transport of citrulline and glutamine (cytosol to extracellular) | citrulline [extracellular] + glutamine [cytosol] → citrulline [cytosol] + glutamine [extracellular] | several | - | SLC7A9 and SLC7A6 and SLC3A1 | 14770309, 14770310
transport of citrulline and glutamine (cytosol to extracellular) | citrulline [cytosol] + glutamine [extracellular] + Na+ [extracellular] → citrulline [extracellular] + glutamine [cytosol] + Na+ [cytosol] | several | - | SLC7A6 | 14770309, 14770310
transport of citrulline and serine (cytosol to extracellular) | citrulline [extracellular] + serine [cytosol] → citrulline [cytosol] + serine [extracellular] | several | - | SLC7A9 and SLC7A6 and SLC3A1 | 14770309, 14770310
transport of citrulline and serine (cytosol to extracellular) | citrulline [cytosol] + Na+ [extracellular] + serine [extracellular] → citrulline [extracellular] + Na+ [cytosol] + serine [cytosol] | several | - | SLC7A6 | 14770309, 14770310
transport of citrulline and methionine (cytosol to extracellular) | citrulline [extracellular] + methionine [cytosol] → citrulline [cytosol] + methionine [extracellular] | several | - | SLC7A9 and SLC7A6 and SLC3A1 | 14770309, 14770310
transport of citrulline and methionine (cytosol to extracellular) | citrulline [cytosol] + methionine [extracellular] + Na+ [extracellular] → citrulline [extracellular] + methionine [cytosol] + Na+ [cytosol] | several | - | SLC7A6 | 14770309, 14770310
transport of citrulline and tryptophan (cytosol to extracellular) | citrulline [extracellular] + tryptophan [cytosol] → citrulline [cytosol] + tryptophan [extracellular] | several | - | SLC7A9 and SLC7A6 and SLC3A1 | 14770309, 14770310
transport of citrulline and phenylalanine (cytosol to extracellular) | citrulline [cytosol] + Na+ [extracellular] + phenylalanine [extracellular] → citrulline [extracellular] + Na+ [cytosol] + phenylalanine [cytosol] | several | - | SLC7A6 | 14770309, 14770310
transport of citrulline and phenylalanine (cytosol to extracellular) | citrulline [extracellular] + phenylalanine [cytosol] → citrulline [cytosol] + phenylalanine [extracellular] | several | - | SLC7A9 and SLC7A6 and SLC3A1 | 14770309, 14770310
transport of citrulline and tyrosine (cytosol to extracellular) | citrulline [cytosol] + Na+ [extracellular] + tyrosine [extracellular] → citrulline [extracellular] + Na+ [cytosol] + tyrosine [cytosol] | several | - | SLC7A6 | 14770309, 14770310
transport of citrulline and tyrosine (cytosol to extracellular) | citrulline [extracellular] + tyrosine [cytosol] → citrulline [cytosol] + tyrosine [extracellular] | several | - | SLC7A9 and SLC7A6 and SLC3A1 | 14770309, 14770310
transport of citrulline and cysteine (cytosol to extracellular) | citrulline [cytosol] + cysteine [extracellular] + Na+ [extracellular] → citrulline [extracellular] + cysteine [cytosol] + Na+ [cytosol] | several | - | SLC7A6 | 14770309, 14770310
transport of citrulline and cysteine (cytosol to extracellular) | citrulline [extracellular] + cysteine [cytosol] → citrulline [cytosol] + cysteine [extracellular] | several | - | SLC7A9 and SLC7A6 and SLC3A1 | 14770309, 14770310
transport of citrulline and leucine (cytosol to extracellular) | citrulline [cytosol] + leucine [extracellular] + Na+ [extracellular] → citrulline [extracellular] + leucine [cytosol] + Na+ [cytosol] | several | - | - | 14770309, 14770310
transport of citrulline and leucine (cytosol to extracellular) | citrulline [extracellular] + leucine [cytosol] → citrulline [cytosol] + leucine [extracellular] | several | - | SLC7A9 and SLC7A6 and SLC3A1 | 14770309, 14770310